Vitamin B12 metabolism in Homo sapiens
Subsystem of ecModel_batch (SysBioChalmers/EnzymeConstrained_humanModels), a genome-scale metabolic model of Homo sapiens. It holds 13 reactions and 2 genes.

1. HMR_8613
   2 aquacob(III)alamin + NADH → 2 cob(II)alamin + H+ + 2 H2O + NAD+  (cytosol)

2. (arm)
   cob(II)alamin + NADH → pmet_HMR_8615  (mitochondria)
   Genes: MMAB or ENSG00000151611

3. (No1)
   pmet_HMR_8615 [mitochondria] + 0.0073099 prot_Q96EY8 [extracellular] → cob(I)alamin [mitochondria] + H+ [mitochondria] + NAD+ [mitochondria]
   Genes: MMAB

4. (arm)
   ATP + cob(I)alamin + H+ → pmet_HMR_8616  (mitochondria)
   Genes: MMAB or ENSG00000151611

5. (No1)
   9.3339e-07 prot_Q96EY8 [extracellular] + pmet_HMR_8616 [mitochondria] → cobamide-coenzyme [mitochondria] + triphosphate [mitochondria]
   Genes: MMAB

6. (reversible) (arm)
   cobamide-coenzyme + triphosphate → pmet_HMR_8616_REV  (mitochondria)
   Genes: MMAB or ENSG00000151611

7. (reversible) (No1)
   9.3339e-07 prot_Q96EY8 [extracellular] + pmet_HMR_8616_REV [mitochondria] → ATP [mitochondria] + cob(I)alamin [mitochondria] + H+ [mitochondria]
   Genes: MMAB

8. (reversible) (arm)
   cob(I)alamin + H+ + NAD+ → pmet_HMR_8615_REV  (mitochondria)
   Genes: MMAB or ENSG00000151611

9. (reversible) (No1)
   9.3339e-07 prot_Q96EY8 [extracellular] + pmet_HMR_8615_REV [mitochondria] → cob(II)alamin [mitochondria] + NADH [mitochondria]
   Genes: MMAB

10. (reversible) (No2)
   1.6633 prot_Q8IVH4 [extracellular] + pmet_HMR_8615_REV [mitochondria] → cob(II)alamin [mitochondria] + NADH [mitochondria]
   Genes: ENSG00000151611

11. (reversible) (No2)
   2.1204e-06 prot_Q8IVH4 [extracellular] + pmet_HMR_8616_REV [mitochondria] → ATP [mitochondria] + cob(I)alamin [mitochondria] + H+ [mitochondria]
   Genes: ENSG00000151611

12. (No2)
   2.1368e-06 prot_Q8IVH4 [extracellular] + pmet_HMR_8616 [mitochondria] → cobamide-coenzyme [mitochondria] + triphosphate [mitochondria]
   Genes: ENSG00000151611

13. (No2)
   pmet_HMR_8615 [mitochondria] + 0.23742 prot_Q8IVH4 [extracellular] → cob(I)alamin [mitochondria] + H+ [mitochondria] + NAD+ [mitochondria]
   Genes: ENSG00000151611